Phosphonate and phosphinate metabolism in Phocaeicola vulgatus
Subsystem of 821.4651 (emmamglass/PATHGENN), a genome-scale metabolic model of Phocaeicola vulgatus. It holds 3 reactions and 3 genes.
The model file names no subsystems; reactions are grouped by the subsystem or pathway that their identifiers have in BiGG, VMH, KEGG or MetaCyc, so a group may be only a fragment of its pathway.
Gene identifiers with a prefix, such as bdo:EL88_08085, appear to be sequence matches in KEGG and can belong to other species.

reaction | equation | compartment | EC | gene rule | PMID
rxn02900_c: (2-Aminoethyl)phosphonate:pyruvate aminotransferase | Ciliatine + Pyruvate <=> L-Alanine + Phosphonoacetaldehyde | cytosol | 2.6.1.37 | bdo:EL88_08085 | -
rxn00537_c: 2-Phosphonoacetaldehyde phosphonohydrolase | Phosphonoacetaldehyde + H2O => Phosphate + H+ + Acetaldehyde | cytosol | 3.11.1.1 | bdh:GV66_15970 | -
rxn14043_c: acetyl-CoA:demethylphosphinothricin N-acetyltransferase | Demethylphosphinothricin + Acetyl-CoA <=> N-Adpt + CoA + H+ | cytosol | 2.3.1.-, 2.3.1.183 | sxi:SXIM_43020 | -

Genes: bdh:GV66_15970, bdo:EL88_08085, sxi:SXIM_43020